Organism: Saccharomyces cerevisiae
Category: Metabolic

## Summary
The biosynthesis of cardiolipin (CL) begins in the endoplasmic reticulum. Glycerone phosphate interacts with an NADPH resulting in the release of NADP and glycerol 3-phosphate. Glycerol 3-phosphate reacts with glycerol-3-phosphate O-acyltransferase resulting in the release of 1-acyl-sn-glycerol 3-phosphate (lysophosphatidic acid or LysoPA). The resulting compound reacts with an acyl-CoA via lysophosphatidate acyltransferase, resulting in the release of a phosphatidic acid (PA or 1,2-diacyl-sn-glycerol 3-phosphate). Phosphatidic acid is transported to the mitochondrial outer membrane. Once in, it gets transported into the mitochondrial inner membrane. The phosphatidic acid reacts with cytidine triphosphate through a phosphatidate cytidyltransferase resulting in the release of a CDP-diacylglycerol (CDP-DG). The resulting compound reacts with a glycerol 3-phosphate through a CDP-diacylglycerol-glycerol-3-phosphate 3-phosphatidyltransferase resulting in the release of cytidine monophosphate and phosphatidylglycerophosphate (PGP). PGP reacts with phosphatidylglycerophosphatase GEP4 resulting in the release of phosphatidylglycerol (PG). PG reacts with a CDP-DG through a cardiolipin synthase resulting in the release of CL and cytidine monophosphate. Cardiolipin remodelling begins with the removal of an acyl chain to form 1-monolysocardiolipin (1-MLCL) via the lipase Cld1p. This is followed by the enzyme Taz1p transferring an acyl chain from a phospholipid (e.g. phosphatidylcholine) to reform cardiolipin.

## Reactions and transport
1. Hydrogen Ion + Glycerone phosphate + NADPH => NADP + Glycerol 3-phosphate
2. (2E)-Hexadecenoyl-CoA + Glycerol 3-phosphate => Coenzyme A + 1-palmitoylglycerol 3-phosphate; catalysed by Glycerol-3-phosphate O-acyltransferase (GPT2, SCT1)
3. Palmityl-CoA + 1-palmitoylglycerol 3-phosphate => Coenzyme A + PA(10:0/14:0); catalysed by oleoyl-CoA: lysophosphatidate acyltransferase (LOA1, ALE1, TGL4, SLC1, TGL5)
4. Transport: PA(10:0/14:0) [Mitochondrial Outer Membrane] => PA(10:0/14:0) [Inner Membrane]; transporter: Ups1/Mdm35p heterodimer (UPS1, MDM35)
5. Transport: PA(10:0/14:0) [Endoplasmic Reticulum] => PA(10:0/14:0) [Mitochondrial Outer Membrane]; transporter: ERMES COMPLEX (MMM1, MDM12, MDM10, MDM34)
6. PA(10:0/14:0) + Cytidine triphosphate + Hydrogen Ion => CDP-DG(10:0/14:0) + Pyrophosphate; catalysed by Phosphatidate cytidylyltransferase (CDS1, TAM41); EC 2.7.7.41
7. CDP-DG(10:0/14:0) + Glycerol 3-phosphate => Cytidine monophosphate + PGP(16:0/16:0) + Hydrogen Ion; catalysed by CDP-diacylglycerol--glycerol-3-phosphate 3-phosphatidyltransferase (PGS1); EC 2.7.8.5
8. Water + PGP(16:0/16:0) => PG(16:0/16:0) + Phosphate; catalysed by Phosphatidylglycerophosphatase GEP4, mitochondrial (GEP4); EC 3.1.3.27
9. PG(16:0/16:0) + CDP-DG(24:1(9Z)/24:1(11Z)) => Cytidine monophosphate + CL(10:0/14:0/24:1(9Z)/24:1(11Z)) + Hydrogen Ion; catalysed by Cardiolipin synthase (CMP-forming) (CRD1); EC 2.7.8.41
10. CL(10:0/14:0/24:1(9Z)/24:1(11Z)) => CL(10:0/14:0/24:1(9Z)/24:1(11Z)) (the change is not specified)
11. CL(10:0/14:0/24:1(9Z)/24:1(11Z)) => 1-MLCL(0:0/16:0/16:0/16:0); catalysed by lipase Cldp1 (CENPK1137D_3078)
12. 1-MLCL(0:0/16:0/16:0/16:0) => 2-MLCL(16:0/16:0/16:0/0:0)
13. 2-MLCL(16:0/16:0/16:0/0:0) => 2-MLCL(16:0/16:0/16:0/0:0) (the change is not specified)
14. 2-MLCL(16:0/16:0/16:0/0:0) => CL(10:0/14:0/24:1(9Z)/24:1(11Z)); catalysed by transacylase Taz1p (CENPK1137D_1833)

## Proteins
Glycerol-3-phosphate O-acyltransferase 2 (GPT2, P36148); Glycerol-3-phosphate O-acyltransferase 1 (SCT1, P32784); acyl-CoA:lyso-phospholipid acyltransferase (ALE1, Q08548); Probable 1-acyl-sn-glycerol-3-phosphate acyltransferase (SLC1, P33333); Lipase 4 (TGL4, P36165); Lysophosphatidic acid:oleoyl-CoA acyltransferase 1 (LOA1, Q06508); Lipase 5 (TGL5, Q12043); CDP-diacylglycerol--glycerol-3-phosphate 3-phosphatidyltransferase (PGS1, P25578); Phosphatidate cytidylyltransferase, mitochondrial (TAM41, P53230); Phosphatidylglycerophosphatase GEP4, mitochondrial (GEP4, P38812); Protein UPS1, mitochondrial (UPS1, Q05776); Mitochondrial distribution and morphology protein 34 (MDM34, P53083); Phosphatidate cytidylyltransferase (CDS1, P38221); Mitochondrial distribution and morphology protein 35 (MDM35, O60200); Maintenance of mitochondrial morphology protein 1 (MMM1, P41800); Mitochondrial distribution and morphology protein 10 (MDM10, P18409); Mitochondrial distribution and morphology protein 12 (MDM12, Q92328); Cardiolipin synthase (CMP-forming) (CRD1, Q07560); lipase Cldp1 (CENPK1137D_3078, N1P9W4); transacylase Taz1p (CENPK1137D_1833, N1NWI7)

## Metabolites
(2E)-Hexadecenoyl-CoA; 1-MLCL(0:0/16:0/16:0/16:0); 1-palmitoylglycerol 3-phosphate; 2-MLCL(16:0/16:0/16:0/0:0); CDP-DG(10:0/14:0); CDP-DG(24:1(9Z)/24:1(11Z)); CL(10:0/14:0/24:1(9Z)/24:1(11Z)); Coenzyme A; Cytidine monophosphate; Cytidine triphosphate; Glycerol 3-phosphate; Glycerone phosphate; Hydrogen Ion; NADP; NADPH; PA(10:0/14:0); PG(16:0/16:0); PGP(16:0/16:0); Palmityl-CoA; Phosphate; Pyrophosphate; Water

Pathway: Cardiolipin Biosynthesis CL(10:0/14:0/24:1(9Z)/24:1(11Z)) (SMP0003471, PW004269)